Path2Models BMID000000140809: Reactions with no subsystem
Organism: Rickettsia prowazekii str. RpGvF24
7 reactions and 13 genes.

- AH2 + fumarate(2-) ⇌ succinate(2-) + an oxidized electron acceptor in the intracellular. succinate:acceptor oxidoreductase (EC 1.3.99.1), encoded by MA7_00205 or MA7_00610 or MA7_00615 or MA7_00620.
- isocitrate(3-) ⇌ citrate in the intracellular. citrate hydroxymutase (EC 4.2.1.3), encoded by MA7_03865.
- citrate ⇌ acetate + oxaloacetate in the intracellular. citrate oxaloacetate-lyase (forming acetate from the pro-S carboxymethyl group of citrate) (EC 4.1.3.6), encoded by MA7_04080.
- CoA + pyruvate + NAD(+) ⇌ NADH(2-) + CO(2) + acetyl-CoA(4-) in the intracellular. pyruvate:NAD+ 2-oxidoreductase (CoA-acetylating) (EC 1.2.1.-, 1.2.1.51, 1.2.4.1, 1.8.1.4, 2.3.1.12), encoded by MA7_01270 or MA7_01275 or MA7_02230 or MA7_02535 or MA7_03895.
- CoA + 2-oxoglutarate + NAD(+) ⇌ NADH(2-) + CO(2) + succinyl-CoA(5-) in the intracellular. 2-Oxoglutarate dehydrogenase complex (EC 1.2.1.52, 1.2.4.2, 1.8.1.4, 2.3.1.61), encoded by MA7_00865 or MA7_00870 or MA7_02230 or MA7_03895.
- 2 H(+) + 2-oxoglutarate + Enzyme N6-(lipoyl)lysine ⇌ CO(2) + [Dihydrolipoyllysine-residue succinyltransferase] S-succinyldihydrolipoyllysine in the intracellular. 2-oxoglutarate:[dihydrolipoyllysine-residue succinyltransferase]-lipoyllysine 2-oxidoreductase (decarboxylating, acceptor-succinylating) (EC 1.2.4.2), encoded by MA7_00865 or MA7_00870 or MA7_02230 or MA7_03895.
- glycine + L-tyrosine zwitterion + L-aspartate(1-) + L-lysinium(1+) + L-threonine zwitterion + L-isoleucine zwitterion + L-leucine zwitterion + L-valine zwitterion + L-argininium(1+) + L-asparagine zwitterion + glutamate(1-) + L-glutamine zwitterion + L-proline + L-histidine zwitterion + L-alanine zwitterion + L-serine + L-cysteine zwitterion + L-methionine zwitterion + L-phenylalanine + L-tryptophan zwitterion + AMP + GMP(3-) + CMP + UMP(2-) + dAMP + dGMP(2-) + dCMP(2-) + dTMP + glycogen + ATP → ADP + phosphate + biomass in the biomass. BIOMASS_REACTION, no gene assigned.

Genes: MA7_00205, MA7_00610, MA7_00615, MA7_00620, MA7_03865, MA7_01270, MA7_01275, MA7_02230, MA7_02535, MA7_03895, MA7_00865, MA7_00870, MA7_04080